Bacteria_sp_5 (MetabioinfomicsLab/Sanguineti_2025_code): seed.pwy348
Organism: an organism or community that the file does not name
13 reactions and 8 genes.

- Pyruvate + NAD + CoA → CO2 + NADH + Acetyl-CoA in the cytosol. pyruvate:NAD+ 2-oxidoreductase (CoA-acetylating) (EC 1.2.4.1), encoded by mca_mca_bin_89263_contig_126434_1730_777.
- NAD + L-Malate ⇌ H+ + NADH + Oxaloacetate in the cytosol. (S)-malate:NAD+ oxidoreductase (EC 1.1.1.37), encoded by mca_mca_bin_89263_contig_106570_1203_2141 or mca_mca_bin_89263_contig_47226_963_1.
- L-Malate ⇌ H2O + Fumarate in the cytosol. (S)-malate hydro-lyase (fumarate-forming) (EC 4.2.1.2), encoded by mca_mca_bin_89263_contig_146829_1779_394.
- NAD + Glycine + Tetrahydrofolate → CO2 + NH3 + NADH + 5-10-Methylenetetrahydrofolate in the cytosol. glycine synthase (EC 2.1.2.10), encoded by mca_mca_bin_89263_contig_136031_1851_2888.
- Citrate ⇌ Isocitrate in the cytosol. citrate hydroxymutase (EC 4.2.1.3, 4.2.1.4), no gene assigned.
- NAD + Isocitrate → CO2 + NADH + 2-Oxoglutarate in the cytosol. Isocitrate:NAD+ oxidoreductase (decarboxylating) (EC 1.1.1.286, 1.1.1.41), encoded by (mca_mca_bin_89263_contig_106570_1_927 or mca_mca_bin_89263_contig_47226_963_64) and mca_mca_bin_89263_contig_74172_82_933.
- Isocitrate ⇌ H2O + cis-Aconitate in the cytosol. isocitrate hydro-lyase (cis-aconitate-forming) (EC 4.2.1.3, 4.2.1.4), no gene assigned.
- Citrate ⇌ H2O + cis-Aconitate in the cytosol. citrate hydro-lyase (cis-aconitate-forming) (EC 4.2.1.3, 4.2.1.4), no gene assigned.
- D-threo-Isocitric acid ⇌ H2O + cis-Aconitate in the cytosol. isocitrate hydro-lyase (cis-aconitate-forming) (EC 4.2.1.3, 4.2.1.4), no gene assigned.
- D-erythro-Isocitric acid ⇌ H2O + cis-Aconitate in the cytosol. isocitrate hydro-lyase (cis-aconitate-forming) (EC 4.2.1.3, 4.2.1.4), no gene assigned.
- Citrate ⇌ D-threo-Isocitric acid in the cytosol. citrate hydroxymutase (EC 4.2.1.3, 4.2.1.4), no gene assigned.
- NAD + D-threo-Isocitric acid → CO2 + NADH + 2-Oxoglutarate in the cytosol. isocitrate dehydrogenase (NAD+) (EC 1.1.1.286, 1.1.1.41), encoded by (mca_mca_bin_89263_contig_106570_1_927 or mca_mca_bin_89263_contig_47226_963_64) and mca_mca_bin_89263_contig_74172_82_933.
- Citrate ⇌ D-erythro-Isocitric acid in the cytosol. citrate hydroxymutase (EC 4.2.1.3, 4.2.1.4), no gene assigned.

Genes: mca_mca_bin_89263_contig_126434_1730_777, mca_mca_bin_89263_contig_106570_1203_2141, mca_mca_bin_89263_contig_47226_963_1, mca_mca_bin_89263_contig_106570_1_927, mca_mca_bin_89263_contig_47226_963_64, mca_mca_bin_89263_contig_74172_82_933, mca_mca_bin_89263_contig_146829_1779_394, mca_mca_bin_89263_contig_136031_1851_2888